One subsystem of blankName (saracardoso/Metabolic_Models), a genome-scale metabolic model of Homo sapiens: 230 reactions and 97 genes (part 1 of 2).

- cholesterol + H+ + NADPH + O2 => 7alpha-hydroxycholesterol + H2O + NADP+ in the endoplasmic reticulum. MAR01581 (EC 1.14.13.17), encoded by CYP7A1. PMID 1591235, 2106520, 7288293. KEGG R01463; MetaNetX MNXR107010, MNXR124730. Closed in the default model.
- 7alpha-hydroxycholesterol + NAD+ => 7alpha-hydroxycholest-4-en-3-one + H+ + NADH in the endoplasmic reticulum. MAR01584 (EC 1.1.1.181), encoded by HSD3B7. Rhea 11897, 11896; KEGG R04263. Closed in the default model.
- 7alpha-hydroxycholest-4-en-3-one + H+ + NADPH + O2 => 7alpha,12alpha-dihydroxycholest-4-en-3-one + H2O + NADP+ in the endoplasmic reticulum. MAR01589 (EC 1.14.13.95), encoded by CYP8B1. PMID 1591235, 6806291. Rhea 10505, 10504; KEGG R04826; MetaNetX MNXR102297, MNXR109144. Closed in the default model.
- 7alpha-hydroxycholest-4-en-3-one + H+ + NADH + O2 => 7alpha,12alpha-dihydroxycholest-4-en-3-one + H2O + NAD+ in the endoplasmic reticulum. MAR01590 (EC 1.14.13.95), encoded by CYP8B1. Closed in the default model.
- 7alpha-hydroxycholesterol + NADP+ => 7alpha-hydroxycholest-4-en-3-one + H+ + NADPH in the endoplasmic reticulum. MAR01585 (EC 1.1.1.181), encoded by HSD3B7. PMID 12679481. KEGG R04264; MetaNetX MNXR105366, MNXR108768. Closed in the default model.
- 7alpha,12alpha-dihydroxycholest-4-en-3-one + H+ + NADPH => 7alpha,12alpha-dihydroxy-5beta-cholestan-3-one + NADP+ in the cytosol. MAR01595 (EC 1.3.1.3, 1.3.99.6), encoded by AKR1D1. PMID 7508385. Rhea 46633, 46632; KEGG R04817; MetaNetX MNXR109138, MNXR124224. Closed in the default model.
- 7alpha,12alpha-dihydroxy-5beta-cholestan-3-one + H+ + NADH => 5beta-cholestan-3alpha,7alpha,12alpha-triol + NAD+ in the cytosol. MAR01598 (EC 1.1.1.50), encoded by AKR1C4. PMID 1591235, 3459552. KEGG R04824; MetaNetX MNXR109142, MNXR95669. Closed in the default model.
- 5beta-cholestan-3alpha,7alpha,12alpha-triol + H+ + NADPH + O2 => 5beta-cholestane-3alpha,7alpha,12alpha,26-tetrol + H2O + NADP+ in the cytosol. MAR01604 (EC 1.14.13.15), encoded by CYP27A1. PMID 1591235, 271969, 4026854, 7077149. KEGG R04807; MetaNetX MNXR109131.
- 5beta-cholestane-3alpha,7alpha,12alpha,26-tetrol + NAD+ => 3alpha,7alpha,12alpha-trihydroxy-5beta-cholestan-26-al + H+ + NADH in the cytosol. MAR01608 (EC 1.14.13.15), encoded by CYP27A1. PMID 1591235, 6338006. KEGG R03507; MetaNetX MNXR108216.
- 3alpha,7alpha,12alpha-trihydroxy-5beta-cholestan-26-al + H2O + NAD+ => 3alpha,7alpha,12alpha-trihydroxy-5beta-cholestanate + 2 H+ + NADH in the cytosol. MAR01611 (EC 1.14.13.15), encoded by CYP27A1. PMID 1591235, 5723340, 5914340. KEGG R03506; MetaNetX MNXR108215.
- 3alpha,7alpha,12alpha-trihydroxy-5beta-cholestanate + ATP + CoA => 25(R)THCA-CoA + AMP + PPi in the cytosol. MAR01627 (EC 6.2.1.7), encoded by SLC27A5 or SLC27A2. PMID 10479480, 10749848, 11980911. KEGG R08733; MetaNetX MNXR112239.
- H2O + NADP+ + 3alpha,7alpha,12alpha-trihydroxy-5beta-cholestan-27-al <=> 3alpha,7alpha,12alpha-trihydroxy-5beta-cholestanate + 2 H+ + NADPH in the cytosol. RE2626C, no gene assigned. PMID 9210654, 9660774. MetaNetX MNXR103704.
- 3alpha,7alpha,12alpha-trihydroxy-5beta-cholestanate + 2 H+ + NADH => H2O + NAD+ + 3alpha,7alpha,12alpha-trihydroxy-5beta-cholestan-27-al in the cytosol. Aldehyde Dehydrogenase (NAD+) (EC 1.2.1.3), encoded by ALDH3A1 or ALDH9A1. PMID 1591235. Closed in the default model.
- 5beta-cholestane-3alpha,7alpha,12alpha,27,27-pentaol <=> H2O + 3alpha,7alpha,12alpha-trihydroxy-5beta-cholestan-27-al in the cytosol. RE3252C, no gene assigned. PMID 9210654, 9660774. MetaNetX MNXR103852.
- 3alpha,7alpha,12alpha-trihydroxy-5beta-cholestan-26-al + H+ + NADH <=> 5beta-cholestane-3alpha,7alpha,12alpha,27-tetraol + NAD+ in the cytosol. MAR01803 (EC 1.14.13.15), encoded by CYP27A1. PMID 9660774. KEGG R03507; MetaNetX MNXR103703.
- 5beta-cholestane-3alpha,7alpha,12alpha,27-tetraol + H+ + NADPH + O2 => 5beta-cholestane-3alpha,7alpha,12alpha,27,27-pentaol + H2O + NADP+ in the cytosol. MAR01804 (EC 1.14.13.-), encoded by CYP2E1 or CYP27A1. PMID 9210654, 9660774. MetaNetX MNXR103851.
- 5beta-cholestane-3alpha,7alpha,12alpha,26-tetrol + H+ + NADPH + O2 => 5beta-cholestane-3alpha,7alpha,12alpha,27,27-pentaol + H2O + NADP+ in the cytosol. RE3251C, no gene assigned. PMID 9210654, 9660774. MetaNetX MNXR103851. Closed in the default model.
- 7alpha,12alpha-dihydroxy-5beta-cholestan-3-one + H+ + NADPH => 5beta-cholestan-3alpha,7alpha,12alpha-triol + NADP+ in the cytosol. MAR01599 (EC 1.1.1.50, 1.1.1.213), encoded by AKR1C2 or AKR1C1 or AKR1C3 or AKR1C4. PMID 1591235, 3459552. KEGG R04825; MetaNetX MNXR105379, MNXR109143. Closed in the default model.
- 5beta-cholestan-3alpha,7alpha,12alpha-triol + H+ + NADPH + O2 => 5beta-cholestane-3alpha,7alpha,12alpha,26-tetrol + H2O + NADP+ in the mitochondria. MAR01605 (EC 1.14.13.15), encoded by CYP27A1. PMID 1708392, 2019602, 9660774. KEGG R04807; MetaNetX MNXR102264, MNXR109131.
- 5beta-cholestane-3alpha,7alpha,12alpha,26-tetrol + NAD+ => 3alpha,7alpha,12alpha-trihydroxy-5beta-cholestan-26-al + H+ + NADH in the mitochondria. MAR01609 (EC 1.14.13.15), encoded by CYP27A1. KEGG R03507; MetaNetX MNXR102265.
- 3alpha,7alpha,12alpha-trihydroxy-5beta-cholestan-26-al + NADH + O2 => 3alpha,7alpha,12alpha-trihydroxy-5beta-cholestanate + H2O + NAD+ in the mitochondria. MAR01613 (EC 1.14.13.15), encoded by CYP27A1.
- 3alpha,7alpha,12alpha-trihydroxy-5beta-cholestan-27-al + H2O + NADP+ <=> 3alpha,7alpha,12alpha-trihydroxy-5beta-cholestanate + 2 H+ + NADPH in the mitochondria. RE2626M, encoded by CYP27A1. PMID 9210654, 9660774.
- 3alpha,7alpha,12alpha-trihydroxy-5beta-cholestanate + 2 H+ + NADH => 3alpha,7alpha,12alpha-trihydroxy-5beta-cholestan-27-al + H2O + NAD+ in the mitochondria. Aldehyde Dehydrogenase (NAD+) (EC 1.2.1.3), encoded by ALDH2 or ALDH1B1 or ALDH7A1. PMID 1591235. Closed in the default model.
- 3alpha,7alpha,12alpha-trihydroxy-5beta-cholestan-27-al + H+ + NADH <=> 5beta-cholestane-3alpha,7alpha,12alpha,27-tetraol + NAD+ in the mitochondria. MAR01806 (EC 1.14.13.15), encoded by CYP27A1. PMID 9660774. KEGG R03507.
- 5beta-cholestan-3alpha,7alpha,12alpha-triol + H+ + NADPH + O2 <=> 5beta-cholestane-3alpha,7alpha,12alpha,27-tetraol + H2O + NADP+ in the mitochondria. MAR01802 (EC 1.14.13.-), encoded by CYP2E1 or CYP27A1. PMID 9660774, 9660774, 9210654. KEGG R04807.
- 5beta-cholestane-3alpha,7alpha,12alpha,27-tetraol + H+ + NADPH + O2 => 5beta-cholestane-3alpha,7alpha,12alpha,27,27-pentaol + H2O + NADP+ in the mitochondria. MAR01805 (EC 1.14.13.-), encoded by CYP2E1 or CYP27A1. PMID 9210654, 9660774. MetaNetX MNXR103851. Closed in the default model.
- 3alpha,7alpha,12alpha-trihydroxy-5beta-cholestan-27-al + H2O <=> 5beta-cholestane-3alpha,7alpha,12alpha,27,27-pentaol in the mitochondria. MAR01807 (EC 1.14.13.15), encoded by CYP27A1. PMID 9210654, 9660774. MetaNetX MNXR103852.
- 5beta-cholestane-3alpha,7alpha,12alpha,26-tetrol + NAD+ <=> 3alpha,7alpha,12alpha-trihydroxy-5beta-cholestan-27-al + H+ + NADH in the mitochondria. RE2625M (EC 1.14.13.67), encoded by CYP27A1. PMID 9660774.
- 3alpha,7alpha,12alpha-trihydroxy-5beta-cholestan-26-al + NADPH + O2 => 3alpha,7alpha,12alpha-trihydroxy-5beta-cholestanate + H2O + NADP+ in the mitochondria. MAR01614 (EC 1.14.13.15), encoded by CYP27A1. PMID 1708392, 9660774. KEGG R08761; MetaNetX MNXR102266, MNXR124731.
- 5beta-cholestane-3alpha,7alpha,12alpha,26-tetrol + NADP+ => 3alpha,7alpha,12alpha-trihydroxy-5beta-cholestan-26-al + H+ + NADPH in the mitochondria. MAR01610 (EC 1.14.13.15), encoded by CYP27A1. PMID 1708392, 9660774. MetaNetX MNXR124729, MNXR97377.
- 5beta-cholestane-3alpha,7alpha,12alpha,26-tetrol + H+ + NADPH + O2 => 5beta-cholestane-3alpha,7alpha,12alpha,27,27-pentaol + H2O + NADP+ in the mitochondria. RE3251M, encoded by CYP27A1. PMID 9210654, 9660774. MetaNetX MNXR103851.
- 3alpha,7alpha,12alpha-trihydroxy-5beta-cholestanate + ATP + CoA => 25(R)THCA-CoA + AMP + PPi in the endoplasmic reticulum. MAR01624 (EC 6.2.1.7), encoded by SLC27A5 or SLC27A2. PMID 10198260, 3183523, 8301225. KEGG R08733; MetaNetX MNXR105207, MNXR108978.
- 3alpha,7alpha,12alpha-trihydroxy-5beta-cholestanate + ATP + CoA => 25(R)THCA-CoA + AMP + PPi in the peroxisome. MAR01625 (EC 6.2.1.7), encoded by SLC27A5 or SLC27A2. KEGG R08733; MetaNetX MNXR105207.
- 25(R)THCA-CoA => 25(S)THCA-CoA in the peroxisome. MAR01632 (EC 5.1.99.4), encoded by AMACR. PMID 11864182, 11060344, 10709654, 11060344, 11060344. KEGG R08734; MetaNetX MNXR112240.
- 25(S)THCA-CoA + FADH2 + O2 => 3alpha,7alpha,12alpha-trihydroxy-5beta-cholest-24-enoyl-CoA + FAD + 2 H2O in the peroxisome. MAR01638 (EC 1.3.3.6, 1.17.99.-), encoded by ACOX3 or ACOX1.
- 3alpha,7alpha,12alpha-trihydroxy-5beta-cholest-24-enoyl-CoA + H2O => (24R,25R)3alpha,7alpha,12alpha,24-tetrahydroxy-5beta-cholestanoyl-CoA in the peroxisome. MAR01642 (EC 4.2.1.107), encoded by ACAA1 and EHHADH and HSD17B4. PMID 8902629. KEGG R04813; MetaNetX MNXR105377, MNXR109137.
- (24R,25R)3alpha,7alpha,12alpha,24-tetrahydroxy-5beta-cholestanoyl-CoA + NAD+ => 3alpha,7alpha,12alpha-trihydroxy-5beta-24-oxocholestanoyl-CoA + H+ + NADH in the peroxisome. MAR01646 (EC 1.1.1.35, 1.1.1.211), encoded by ACAA1 and EHHADH and HSD17B4. PMID 11330072. KEGG R04812; MetaNetX MNXR105376, MNXR109136.
- 3alpha,7alpha,12alpha-trihydroxy-5beta-24-oxocholestanoyl-CoA + CoA => choloyl-CoA + propanoyl-CoA in the peroxisome. MAR01652 (EC 2.3.1.176, 2.3.1.16), encoded by ACAA1 or SCP2 or MYO5B. PMID 1121274, 11356164, 6378901. KEGG R03719; MetaNetX MNXR104297, MNXR108369.
- choloyl-CoA + H2O => cholate + CoA + H+ in the peroxisome. MAR01663 (EC 3.1.2.27), encoded by ACOT8. PMID 11454857, 10944470, 10817395, 11673457. Rhea 14542, 14541; KEGG R07296; MetaNetX MNXR103558, MNXR110971.
- choloyl-CoA + taurine => CoA + taurocholate in the peroxisome. MAR01667 (EC 2.3.1.65), encoded by BAAT. PMID 10884298, 12239217, 12543708, 15026425, 3741411, 6884990. KEGG R03720; MetaNetX MNXR108370, MNXR96203.
- choloyl-CoA + glycine => CoA + glycocholate in the peroxisome. Bile Acid Coenzyme A: Amino Acid N-Acyltransferase (EC 2.3.1.65), encoded by BAAT. MetaNetX MNXR96202. Closed in the default model.
- 3alpha,7alpha,12alpha-trihydroxy-5beta-cholest-24-enoyl-CoA + H+ + NADPH + O2 => 3alpha,7alpha,12alpha-trihydroxy-5beta-24-oxocholestanoyl-CoA + H2O + NADP+ in the peroxisome. Hydroxysteroid (17-Beta) Dehydrogenase 4 (EC 3.10.1.1), encoded by HSD17B4. MetaNetX MNXR100720.
- 25(S)THCA-CoA + O2 => 3alpha,7alpha,12alpha-trihydroxy-5beta-cholest-24-enoyl-CoA + H2O2 in the peroxisome. MAR01639 (EC 1.3.3.6, 1.17.99.-), encoded by ACOX3 or ACOX1. PMID 11356170, 8943006. MetaNetX MNXR105369, MNXR124225.
- 25(R)THCA-CoA => 25(S)THCA-CoA in the mitochondria. MAR01635 (EC 5.1.99.4), encoded by AMACR. PMID 11864182, 11060344, 10709654, 11060344, 11060344. KEGG R08734; MetaNetX MNXR112240.
- 25(S)THCA-CoA + O2 => 3alpha,7alpha,12alpha-trihydroxy-5beta-cholest-24-enoyl-CoA + H2O2 in the mitochondria. MAR01637 (EC 1.3.3.6, 1.17.99.-), encoded by ACOX3 or ACOX1. PMID 10709654. MetaNetX MNXR105369, MNXR124225.
- 3alpha,7alpha,12alpha-trihydroxy-5beta-24-oxocholestanoyl-CoA + CoA => choloyl-CoA + propanoyl-CoA in the mitochondria. MAR01653 (EC 2.3.1.176, 2.3.1.16), encoded by ACAA1 or SCP2 or MYO5B. PMID 1121274, 11356164, 6378901. KEGG R03719; MetaNetX MNXR104297, MNXR108369.
- choloyl-CoA + H2O => cholate + CoA + H+ in the mitochondria. MAR01662 (EC 3.1.2.27), encoded by ACOT8. PMID 11454857, 10944470, 10817395, 11673457. Rhea 14542, 14541; KEGG R07296; MetaNetX MNXR103558, MNXR110971.
- H2O + propanoyl-CoA => CoA + H+ + propanoate in the mitochondria. MAR03799 (EC 3.1.2.2), encoded by ACOT7 or ACOT2 or BAAT or ACOT4 or ACOT1 or ACOT6. PMID 11013297, 11013297. Rhea 40104, 40103; MetaNetX MNXR103712. Closed in the default model.
- ATP [cytosol] + choloyl-CoA [cytosol] + H2O [cytosol] => ADP [cytosol] + choloyl-CoA [peroxisome] + H+ [cytosol] + Pi [cytosol]. MAR01659, encoded by IDH3G or PDZD4 or ABCD1 or SLC6A8 or PNCK or DUSP9 or SSR4 or SRPK3 or BCAP31 or PLXNB3 or L1CAM. PMID 18619829. MetaNetX MNXR106313. Closed in the default model.
- choloyl-CoA + H2O => cholate + CoA + H+ in the cytosol. MAR01660 (EC 3.1.2.27), encoded by ACOT8. PMID 10884298. Rhea 14542, 14541; KEGG R07296; MetaNetX MNXR103558, MNXR110971.
- cholate + H2O + NADP+ => 3alpha,12alpha-dihydroxy-5beta-cholanate + H+ + NADPH + O2 in the cytosol. MAR01830 (EC 1.14.13.17), encoded by CYP7A1. PMID 12393855, 11344576. MetaNetX MNXR103610.
- 3alpha,12alpha-dihydroxy-5beta-cholanate + ATP + CoA <=> AMP + deoxycholoyl-CoA + PPi in the cytosol. MAR01832 (EC 6.2.1.7), encoded by SLC27A5 or SLC27A2. PMID 6639941. MetaNetX MNXR103707.
- CoA + H+ + taurodeoxycholate <=> deoxycholoyl-CoA + taurine in the cytosol. MAR01835 (EC 2.3.1.65), encoded by BAAT. PMID 11980911, 11980911, 10884298. MetaNetX MNXR103561.
- deoxycholoyl-CoA + glycine => CoA + glycodeoxycholate in the cytosol. MAR10069, no gene assigned.
- 3alpha,12alpha-dihydroxy-5beta-cholanate + glycine + H+ <=> glycodeoxycholate + H2O in the cytosol. MAR01834 (EC 3.5.1.24), no gene assigned. KEGG R04486; MetaNetX MNXR108918.
- glycodeoxycholate + PAPS => H+ + PAP + Glycodeoxycholic acid 3-sulfate in the cytosol. Glycodeoxycholic acid sulfotransferase (EC 2.8.2.14), encoded by SULT2A1. PMID 16949895, 19131563, 25210150. Closed in the default model.
- PAPS + taurolithocholate <=> H+ + PAP + sulfotaurolithocholate in the cytosol. MAR01843 (EC 2.8.2.14), encoded by SULT2A1. KEGG R03987; MetaNetX MNXR108572.
- choloyl-CoA + taurine => CoA + taurocholate in the cytosol. MAR01668 (EC 2.3.1.65), encoded by BAAT. PMID 10884298, 12239217, 12543708, 15026425, 3741411, 6884990. KEGG R03720; MetaNetX MNXR108370, MNXR96203. Closed in the default model.
- PAPS + taurocholate => H+ + PAP + Taurocholic acid 3-sulfate in the cytosol. Taurocholic acid sulfotransferase (EC 2.8.2.14), encoded by SULT2A1. PMID 16949895, 19131563, 25210150. Closed in the default model.
- chenodeoxycholoyl-CoA + taurine => CoA + taurochenodeoxycholate in the cytosol. MAR01723 (EC 2.3.1.65), encoded by BAAT. PMID 12810727, 6884990. KEGG R08745. Closed in the default model.
- NADPH + O2 + taurochenodeoxycholate => H2O + NADP+ + Taurohyocholic acid; N-(3alpha,6alpha,7alpha-Trihydroxy-5beta-cholan-24-oyl)taurine in the cytosol. Taurochenodeoxycholic acid 6alpha-hydroxylase (EC 1.14.13.97), encoded by CYP3A4. PMID 10216279, 17263554. Closed in the default model.
- PAPS + taurochenodeoxycholate => H+ + PAP + Taurochenodeoxycholic acid 3-sulfate in the cytosol. Taurochenodeoxycholic acid sulfotransferase (EC 2.8.2.14), encoded by SULT2A1. PMID 16949895, 19131563, 25210150. Closed in the default model.
- taurine + Ursodeoxycholyl Coenzyme A => CoA + tauroursodeoxycholate in the cytosol. Formation of Tauroursodeoxycholate, encoded by BAAT. PMID 11344576, 6631218.
- ATP [cytosol] + H2O [cytosol] + tauroursodeoxycholate [cytosol] => ADP [cytosol] + H+ [cytosol] + Pi [cytosol] + tauroursodeoxycholate [extracellular]. Transport of Bile Acid, Tauroursodeoxycholate, Active Transport, encoded by ABCB11 or ABCC3 or ABCC11. PMID 19498215. Rhea 50073, 50072. Closed in the default model.
- PAPS + tauroursodeoxycholate => H+ + PAP + Tauroursodeoxycholic acid 3-sulfate in the cytosol. Tauroursodeoxycholic acid sulfotransferase (EC 2.8.2.14), encoded by SULT2A1. PMID 16949895, 19131563, 25210150. Closed in the default model.
- taurine + omega-muricholoyl-CoA => CoA + H+ + tauro-omega-muricholic acid in the cytosol. MAR10099, no gene assigned. PMID 12810727, 6884990. Closed in the default model.
- taurine + hyocholoyl-CoA => CoA + H+ + taurohyocholic acid in the cytosol. MAR10107, no gene assigned. PMID 12810727, 6884990. Closed in the default model.
- taurine + dehydrocholoyl-CoA => CoA + H+ + taurodehydrocholic acid in the cytosol. MAR10113, no gene assigned. PMID 12810727, 6884990. Closed in the default model.
- taurine + hyodeoxycholoyl-CoA => CoA + H+ + tauro-hyodeoxycholic acid in the cytosol. MAR10123, no gene assigned. Closed in the default model.
- taurine + ursodeoxycholoyl-CoA => CoA + tauroursodeoxycholate in the cytosol. MAR10130, no gene assigned. Closed in the default model.
- 3alpha,12alpha-dihydroxy-5beta-cholanate + H+ + NADPH + O2 => 2 H2O + NADP+ + 3-dehydro-Deoxycholate in the cytosol. 3-dehydro-deoxycholic acid formation (EC 1.14.13.97), encoded by CYP3A4. PMID 15708356, 17263554. Closed in the default model.
- 3alpha,12alpha-dihydroxy-5beta-cholanate + UDP-glucuronate => UDP + Deoxycholic acid-24glucuronide, CDA-24G in the cytosol. UDP-Glucuronosyltransferase (UGT) cytosolic (deoxycholic acid) (EC 2.4.1.17), encoded by UGT2B7 or UGT2A1. PMID 23756265, 21995321. Closed in the default model.
- 3alpha,12alpha-dihydroxy-5beta-cholanate + UDP-glucuronate => UDP + Deoxycholic acid-3glucuronide, CDA-3G in the cytosol. UDP-Glucuronosyltransferase (UGT) cytosolic (deoxycholic acid) (EC 2.4.1.17), encoded by UGT2B7 or UGT2A1. PMID 23756265, 21995321. Closed in the default model.
- 3alpha,12alpha-dihydroxy-5beta-cholanate + PAPS => H+ + PAP + Deoxycholic acid 3-sulfate in the cytosol. Deoxycholic acid sulfotransferase (EC 2.8.2.14), encoded by SULT2A1. PMID 16949895, 19131563, 25210150. Closed in the default model.
- cholate + H+ + NADPH + O2 => 2 H2O + NADP+ + 3-Dehydrocholic acid; 3oxo-7alpha,12alpha-Dihydroxy-5beta-cholan-24-oic acid in the cytosol. 3-dehydrocholic acid formation (EC 1.14.13.97), encoded by CYP3A4. PMID 15708356, 17263554. Closed in the default model.
- cholate + UDP-glucuronate => UDP + Cholic acid-24glucuronide, CA-24G in the cytosol. UDP-Glucuronosyltransferase (UGT) cytosolic (cholic acid) (EC 2.4.1.17), encoded by UGT2A1. PMID 10529008, 8244999, 21995321, 23756265. Closed in the default model.
- cholate + PAPS => H+ + PAP + Cholic acid 3-sulfate in the cytosol. Cholic acid sulfotransferase (EC 2.8.2.14), encoded by SULT2A1. PMID 16949895, 19131563, 25210150. Closed in the default model.
- 7alpha-hydroxycholest-4-en-3-one + H+ + NADPH => 7alpha-hydroxy-5beta-cholestan-3-one + NADP+ in the cytosol. MAR01673 (EC 1.3.1.3, 1.3.99.6), encoded by AKR1D1. PMID 7508385. Rhea 46641, 46640; KEGG R04817; MetaNetX MNXR109138, MNXR124222.
- 7alpha-hydroxy-5beta-cholestan-3-one + H+ + NADPH => 5beta-cholestane-3alpha,7alpha-diol + NADP+ in the cytosol. MAR01676 (EC 1.1.1.213, 1.1.1.50), encoded by AKR1C2 or AKR1C1 or AKR1C3 or AKR1C4. PMID 1554355, 1591235, 3459552. KEGG R04819; MetaNetX MNXR105378, MNXR109140. Closed in the default model.
- 5beta-cholestane-3alpha,7alpha-diol + H+ + NADPH + O2 => 5beta-cholestane-3alpha,7alpha,26-triol + H2O + NADP+ in the cytosol. MAR01681 (EC 1.14.13.15), encoded by CYP27A1. PMID 1708392, 2019602, 9660774. MetaNetX MNXR124746.
- 5beta-cholestane-3alpha,7alpha-diol + H+ + NADPH + O2 => H2O + NADP+ + 5beta-cholestane-3alpha,7alpha,27-triol in the cytosol. RE1826C (EC 1.1.1.1), no gene assigned. PMID 11454857. MetaNetX MNXR103553. Closed in the default model.
- NAD+ + 5beta-cholestane-3alpha,7alpha,27-triol => 3alpha,7alpha-dihydroxy-5beta-cholestan-26-al + H+ + NADH in the cytosol. RE1804C (EC 1.5.3.11), no gene assigned. PMID 9660774. MetaNetX MNXR103540. Closed in the default model.
- 3alpha,7alpha-dihydroxy-5beta-cholestan-26-al + H+ + NADH => 5beta-cholestane-3alpha,7alpha,26-triol + NAD+ in the cytosol. MAR01684 (EC 1.1.1.1), encoded by ADHFE1 or ADH6 or ADH1A or ADH7 or ADH1B or ADH5 or ADH4 or ADH1C. PMID 5487878, 6338006, 6379302. KEGG R04805; MetaNetX MNXR105375, MNXR109129. Closed in the default model.
- 3alpha,7alpha-dihydroxy-5beta-cholestan-26-al + H2O + NAD+ => 3alpha,7alpha-dihydroxy-5beta-cholestanate + 2 H+ + NADH in the cytosol. MAR01692 (EC 1.2.1.3), encoded by ALDH3A2 or ALDH2 or ALDH1B1 or ALDH9A1 or ALDH7A1. PMID 11182138, 8155713, 9538213. KEGG R04506; MetaNetX MNXR108934. Closed in the default model.
- 3alpha,7alpha-dihydroxy-5beta-cholestanate + ATP + CoA => 25(R)DHCA-CoA + AMP + PPi in the cytosol. MAR01697 (EC 6.2.1.28, 6.2.1.7), encoded by SLC27A5 or SLC27A2. PMID 10479480, 10749848, 11980911. KEGG R08738; MetaNetX MNXR124747.
- 25(R)DHCA-CoA + CoA + O2 => chenodeoxycholoyl-CoA + H2O + propanoyl-CoA in the cytosol. Propionyl Coenzyme A C2-Trimethyltridecanoyltransferase (EC 2.3.1.154), no gene assigned. PMID 10706581. MetaNetX MNXR103560. Closed in the default model.
- chenodeoxycholoyl-CoA + H2O => chenodiol + CoA + H+ in the cytosol. MAR01718 (EC 3.1.2.2), encoded by ACOT7 or ACOT2 or BAAT or ACOT4 or ACOT1 or ACOT6. PMID 11673457, 11454857, 10944470, 10817395. KEGG R03974; MetaNetX MNXR103559. Closed in the default model.
- AMP + chenodeoxycholoyl-CoA + PPi <=> ATP + chenodiol + CoA in the cytosol. MAR01726 (EC 6.2.1.7), encoded by SLC27A5 or SLC27A2. PMID 10749848, 10884298, 15026425, 438652, 6173037. KEGG R08743; MetaNetX MNXR103559, MNXR105363.
- chenodiol + PAPS => H+ + PAP + sulfochenodeoxycholate in the cytosol. MAR01729 (EC 2.8.2.14), encoded by SULT2A1.
- H2O + sulfochenodeoxycholate => chenodiol + H+ + sulfate in the cytosol. MAR01730 (EC 3.1.6.2), encoded by STS. PMID 1606923, 10049998. Closed in the default model.
- chenodeoxycholoyl-CoA + glycine => CoA + glycochenodeoxycholate in the cytosol. MAR01722 (EC 2.3.1.65), encoded by BAAT. PMID 12810727, 6884990. KEGG R08744; MetaNetX MNXR96206. Closed in the default model.
- glycochenodeoxycholate + PAPS => H+ + PAP + Glycochenodeoxycholic acid 3-sulfate in the cytosol. Glycochenodeoxycholic acid sulfotransferase (EC 2.8.2.14), encoded by SULT2A1. PMID 16949895, 19131563, 25210150. Closed in the default model.
- 3alpha,7alpha-dihydroxy-5beta-cholestan-26-al + H2O + NADP+ => 3alpha,7alpha-dihydroxy-5beta-cholestanate + 2 H+ + NADPH in the cytosol. RE1807C (EC 5.3.3.8), no gene assigned. PMID 9660774. MetaNetX MNXR103542. Closed in the default model.
- 7alpha-hydroxy-5beta-cholestan-3-one + H+ + NADH => 5beta-cholestane-3alpha,7alpha-diol + NAD+ in the cytosol. MAR01678 (EC 1.1.1.50), encoded by AKR1C4. PMID 1554355, 1591235, 3459552. KEGG R04818; MetaNetX MNXR109139, MNXR95668.
- 5beta-cholestane-3alpha,7alpha-diol + H+ + NADPH + O2 => 5beta-cholestane-3alpha,7alpha,26-triol + H2O + NADP+ in the mitochondria. MAR01682 (EC 1.14.13.15), encoded by CYP27A1. PMID 1708392, 2019602, 9660774. MetaNetX MNXR124746.
- 5beta-cholestane-3alpha,7alpha,26-triol + NADP+ => 3alpha,7alpha-dihydroxy-5beta-cholestan-26-al + H+ + NADPH in the mitochondria. MAR01685 (EC 1.14.13.15), encoded by CYP27A1. PMID 1708392, 9660774. MetaNetX MNXR124750.
- 3alpha,7alpha-dihydroxy-5beta-cholestan-26-al + NADPH + O2 => 3alpha,7alpha-dihydroxy-5beta-cholestanate + H2O + NADP+ in the mitochondria. MAR01693 (EC 1.14.13.15), encoded by CYP27A1. PMID 1708392, 9660774. KEGG R08760; MetaNetX MNXR105423, MNXR124749.
- 3alpha,7alpha-dihydroxy-5beta-cholestan-26-al + H2O + NADP+ <=> 3alpha,7alpha-dihydroxy-5beta-cholestanate + 2 H+ + NADPH in the mitochondria. RE1807M (EC 1.14.13.67), encoded by CYP27A1. PMID 9660774. MetaNetX MNXR103542.
- 5beta-cholestane-3alpha,7alpha,26-triol + NAD+ <=> 3alpha,7alpha-dihydroxy-5beta-cholestan-26-al + H+ + NADH in the mitochondria. RE1804M (EC 1.5.3.11), encoded by CYP27A1. PMID 9660774.
- 5beta-cholestane-3alpha,7alpha,26-triol + H+ + NADPH + O2 => 3alpha,7alpha-dihydroxy-5beta-cholestan-26-al + 2 H2O + NADP+ in the mitochondria. 5-Beta-Cytochrome P450, Family 27, Subfamily A, Polypeptide 1 (EC 1.14.13.15), encoded by CYP27A1. MetaNetX MNXR102269.
- 5beta-cholestane-3alpha,7alpha-diol + H+ + NADPH + O2 => 5beta-cholestane-3alpha,7alpha,27-triol + H2O + NADP+ in the mitochondria. MAR01687 (EC 1.14.15.15), encoded by CYP27A1. PMID 11454857.
- 5beta-cholestane-3alpha,7alpha,27-triol + NAD+ => 3alpha,7alpha-dihydroxy-5beta-cholestan-27-al + H+ + NADH in the mitochondria. MAR01689 (EC 1.14.15.15), encoded by CYP27A1. PMID 9660774.
- 3alpha,7alpha-dihydroxy-5beta-cholestan-27-al + H2O + NADP+ => 3alpha,7alpha-dihydroxy-5beta-cholestanate + 2 H+ + NADPH in the mitochondria. MAR01691 (EC 1.14.13.15), encoded by CYP27A1. PMID 9660774. MetaNetX MNXR103542.
- 3alpha,7alpha-dihydroxy-5beta-cholestanate + ATP + CoA => 25(R)DHCA-CoA + AMP + PPi in the endoplasmic reticulum. MAR01699 (EC 6.2.1.28, 6.2.1.7), encoded by SLC27A5 or SLC27A2. PMID 10198260, 12543708, 3183523. KEGG R08738; MetaNetX MNXR105206, MNXR108935.
- 3alpha,7alpha-dihydroxy-5beta-cholestanate + ATP + CoA => 25(R)DHCA-CoA + AMP + PPi in the peroxisome. MAR01700 (EC 6.2.1.28, 6.2.1.7), encoded by SLC27A5 or SLC27A2. PMID 10198260, 12543708, 3183523. KEGG R08738; MetaNetX MNXR105206, MNXR108935.
- 25(R)DHCA-CoA => 25(S)DHCA-CoA in the peroxisome. MAR01703 (EC 5.1.99.4), encoded by AMACR. PMID 7649182, 11060344, 10655068. KEGG R08739; MetaNetX MNXR124748. Closed in the default model.
- 25(S)DHCA-CoA + O2 => 3alpha,7alpha-dihydroxy-5beta-cholest-24-enoyl-CoA + H2O2 in the peroxisome. MAR01704 (EC 1.17.99.3), encoded by ACOX2. PMID 8943006, 8387517. MetaNetX MNXR124227. Closed in the default model.
- 3alpha,7alpha-dihydroxy-5beta-cholest-24-enoyl-CoA + H2O => (24R,25R)3alpha,7alpha,24-trihydroxy-5beta-cholestanoyl-CoA in the peroxisome. MAR01706 (EC 4.2.1.107), encoded by ACAA1 and EHHADH and HSD17B4. PMID 8902629. KEGG R04809; MetaNetX MNXR123029.
- (24R,25R)3alpha,7alpha,24-trihydroxy-5beta-cholestanoyl-CoA + NAD+ => 3alpha,7alpha-dihydroxy-24-oxo-5beta-cholestanoyl coa + H+ + NADH in the peroxisome. MAR01708 (EC 4.2.1.107), encoded by ACAA1 and EHHADH and HSD17B4. PMID 8902629. KEGG R04810; MetaNetX MNXR124228.
- 3alpha,7alpha-dihydroxy-24-oxo-5beta-cholestanoyl coa + CoA => chenodeoxycholoyl-CoA + propanoyl-CoA in the peroxisome. MAR01710 (EC 2.3.1.176, 2.3.1.154), encoded by ACAA1 or SCP2 or MYO5B. PMID 1703300, 10706581. KEGG R04811; MetaNetX MNXR109135.
- chenodeoxycholoyl-CoA + taurine => CoA + taurochenodeoxycholate in the peroxisome. MAR01720 (EC 2.3.1.65), encoded by BAAT. PMID 12810727, 6884990. KEGG R08745; MetaNetX MNXR96207.
- chenodeoxycholoyl-CoA + glycine => CoA + glycochenodeoxycholate in the peroxisome. Bile Acid Coenzyme A: Amino Acid N-Acyltransferase (EC 2.3.1.65), encoded by BAAT. MetaNetX MNXR96205. Closed in the default model.
- (24R,25R)3alpha,7alpha,24-trihydroxy-5beta-cholestanoyl-CoA + 2 H+ + 2 NADPH + O2 => 3alpha,7alpha-dihydroxy-5beta-cholest-24-enoyl-CoA + 3 H2O + 2 NADP+ in the peroxisome. Hydroxysteroid (17-Beta) Dehydrogenase 4, encoded by HSD17B4. MetaNetX MNXR100718.

Subsystem: Bile acid biosynthesis